Folate Metabolism in Blautia hydrogenotrophica DSM 10507
Subsystem of Blautia hydrogenotrophica DSM 10507 (cgj-tang/MAMBO_MCMC_run), a genome-scale metabolic model of Blautia hydrogenotrophica DSM 10507. It holds 17 reactions and 14 genes.
The model file names no subsystems; reactions are grouped by the subsystem or pathway that their identifiers have in BiGG, VMH, KEGG or MetaCyc, so a group may be only a fragment of its pathway.

1. alkaline phosphatase (Dihydroneopterin), EC 3.1.3.1
   7,8-dihydroneopterin 3'-triphosphate(4-) + 3 H2O => Dihydroneopterin + 2 H+ + 3 phosphate  (cytosol)
   Genes: 0000000.0.peg.2480

2. dihydroneopterin aldolase, EC 4.1.2.25
   Dihydroneopterin => 6-hydroxymethyl dihydropterin + glycolaldehyde  (cytosol)
   Genes: 476272.5.peg.2483

3. Glycolaldehyde dehydrogenase, EC 1.2.1.21
   glycolaldehyde + H2O + NAD+ => glycolate + 2 H+ + NADH  (cytosol)

4. Meso-diaminopimelate D-dehydrogenase, EC 1.4.1.16
   meso-2,6-Diaminoheptanedioate + H2O + NADP+ <=> H+ + L-2-Amino-6-oxopimelate + NADPH + Ammonium  (cytosol)
   Genes: 476272.5.peg.2163

5. dihydrofolate reductase, EC 1.5.1.3
   7,8-Dihydrofolate + NADP+ <=> Folate + NADPH  (cytosol)
   Genes: 0000000.0.peg.664

6. Formiminotetrahydrofolate cyclodeaminase (EC 4.3.1.4), EC 3.2.1.18
   5-Formiminotetrahydrofolate + 2 H+ <=> 5,10-Methenyltetrahydrofolate + Ammonium  (cytosol)
   Genes: 0000000.0.peg.103

7. methenyltetrahydrofolate cyclohydrolase, EC 3.5.4.9
   H2O + 5,10-Methenyltetrahydrofolate <=> 10-Formyltetrahydrofolate + H+  (cytosol)
   Genes: 0000000.0.peg.104

8. folylpolyglutamate synthetase (10fthf), EC 6.3.2.17
   10-Formyltetrahydrofolate + ATP + 4 L-glutamate(1-) => 10-formyltetrahydrofolate-[Glu](5) + ADP + 3 H2O + H+ + phosphate  (cytosol)
   Genes: 0000000.0.peg.2216 or 0000000.0.peg.705

9. methylenetetrahydrofolate dehydrogenase (NADP), EC 1.5.1.5
   5,10-Methylenetetrahydrofolate + NADP+ <=> 5,10-Methenyltetrahydrofolate + NADPH  (cytosol)
   Genes: 0000000.0.peg.104

10. folylpolyglutamate synthetase, EC 6.3.2.17
   ATP + 4 L-glutamate(1-) + 5,6,7,8-Tetrahydrofolate => pentaglutamyl folate (THF) + ADP + 3 H2O + H+ + phosphate  (cytosol)
   Genes: 476272.5.peg.2216 or 476272.5.peg.705

11. TetrahydrofolateL-glutamate gamma-ligase (ADP-forming), EC 6.3.2.17
   ATP + L-glutamate(1-) + 5,6,7,8-Tetrahydrofolate => ADP + H+ + phosphate + Tetrahydrofolyl-[Glu](2)  (cytosol)
   Genes: 0000000.0.peg.2216 or 0000000.0.peg.705

12. 5-formethyltetrahydrofolate cyclo-ligase, EC 6.3.3.2
   5-formyltetrahydrofolate(2-) + ATP => ADP + 5,10-Methenyltetrahydrofolate + phosphate  (cytosol)
   Genes: 0000000.0.peg.172

13. Formate-tetrahydrofolate ligase, EC 6.3.2.17
   ATP + Formate + 5,6,7,8-Tetrahydrofolate => 10-Formyltetrahydrofolate + ADP + phosphate  (cytosol)

14. 2-amino-4-hydroxy-6-hydroxymethyldihydropteridine diphosphokinase, EC 2.7.6.3
   2-Amino-4-hydroxy-6-hydroxymethyl-7,8-dihydropteridine + ATP => 2-Amino-4-hydroxy-6-hydroxymethyl-7,8-dihydropteridine diphosphate + AMP + H+  (cytosol)
   Genes: 0000000.0.peg.2483

15. dihydropteroate synthase, EC 2.5.1.15
   2-Amino-4-hydroxy-6-hydroxymethyl-7,8-dihydropteridine diphosphate + 4-Aminobenzoate => Dihydropteroate + Diphosphate  (cytosol)
   Genes: 0000000.0.peg.2481

16. methylenetetrahydrofolate reductase NADPH2, EC 1.5.1.20
   5-Methyltetrahydrofolate + NADP+ <=> 2 H+ + 5,10-Methylenetetrahydrofolate + NADPH  (cytosol)
   Genes: 0000000.0.peg.893

17. 5-methyltetrahydrofolate:NAD+ oxidoreductase One carbon pool by folate / Methane metabolism EC:1.5.1.20
   5-Methyltetrahydrofolate + NAD+ <=> 2 H+ + 5,10-Methylenetetrahydrofolate + NADH  (cytosol)
   Genes: 0000000.0.peg.893